De Novo Triacylglycerol Biosynthesis TG(10:0/13:0/19:0) (SMP0158621)

Organism: Bos taurus
Category: Metabolite Pathway / Metabolic
Propagated by homology from SMP0026782

Summary
A triglyceride (TG, triacylglycerol, TAG, or triacylglyceride) is an ester derived from glycerol and three fatty acids. Triglycerides are the main constituents of body fat in humans and other animals, as well as vegetable fat. They are also present in the blood to enable the bidirectional transference of adipose fat and blood glucose from the liver, and are a major component of human skin oils. (Wikipedia) De novo biosynthesis of triglycerides is also known as the phosphatidic acid pathway, and it is mainly associated with the liver and adipose tissue. All membrane-localized enzymes are coloured dark green in the image. First, dihydroxyacetone phosphate (or glycerone phosphate) from glycolysis is used by the cytosolic enzyme glycerol-3-phosphate dehydrogenase [NAD(+)] to synthesize sn-glycerol 3-phosphate. Second, the mitochondrial outer membrane enzyme glycerol-3-phosphate acyltransferase esterifies an acyl-group to the sn-1 position of sn-glycerol 3-phosphate to form 1-acyl-sn-glycerol 3-phosphate (lysophosphatidic acid or LPA). The next three steps are localized to the endoplasmic reticulum membrane. The enzyme 1-acyl-sn-glycerol-3-phosphate acyltransferase converts LPA into phosphatidic acid (1,2-diacyl-sn-glycerol 3-phosphate) by esterifying an acyl-group to the sn-2 position of the glycerol backbone. Next, magnesium-dependent phosphatidate phosphatase catalyzes the conversion of phosphatidic acid into diacylglycerol. Last, the enzyme diacylglycerol O-acyltransferase synthesizes triacylglycerol from diacylglycerol and a fatty acyl-CoA.

Proteins
Glycerol-3-phosphate dehydrogenase [NAD(+)], cytoplasmic (GPD1, Q5EA88)

Metabolites
Coenzyme A; Decanoyl-CoA; DG(10:0/13:0/0:0); Dihydroxyacetone phosphate; Glycerol 3-phosphate; Hydrogen Ion; LysoPA(10:0/0:0); NAD; NADH; Nonadecanoyl-CoA; PA(10:0/13:0); Phosphate; TG(10:0/13:0/19:0); Tridecanoyl-CoA; Water

Reactions among these elements
1. Dihydroxyacetone phosphate + NADH => Glycerol 3-phosphate + NAD; enzyme: Glycerol-3-phosphate dehydrogenase [NAD(+)], cytoplasmic (GPD1)
2. Decanoyl-CoA + Glycerol 3-phosphate => Coenzyme A + LysoPA(10:0/0:0); enzyme: Glycerol-3-phosphate acyltransferase (GNPAT), glycerol-3-phosphate acyltransferase
3. LysoPA(10:0/0:0) + Tridecanoyl-CoA => Coenzyme A + PA(10:0/13:0); enzyme: 1-Acyl-sn-glycerol-3-phosphate acyltransferase (AGPAT1)
4. PA(10:0/13:0) + Water => DG(10:0/13:0/0:0) + Phosphate; enzyme: Phosphatidate phosphatase
5. DG(10:0/13:0/0:0) + Nonadecanoyl-CoA => TG(10:0/13:0/19:0) + Coenzyme A; enzyme: Diacylglycerol O-acyltransferase

References
PMID 16305752, PMID 16276094, PMID 11860120, PMID 19393038, PMID 11827942, PMID 12077321